Pathway: 2-Oxocarboxylic acid metabolism - Crocosphaera watsonii
KEGG pathway cwa01210
Organism: Crocosphaera watsonii (Prokaryotes > Bacteria > Cyanobacteriota > Crocosphaera)
Derived from the reference map by orthology, which does not show that the pathway is active here.
Class: Pathway map

2-Oxocarboxylic acids, also called 2-oxo acids and alpha-keto acids, are the most elementary set of metabolites that includes pyruvate (2-oxopropanoate), 2-oxobutanoate, oxaloacetate (2-oxosuccinate) and 2-oxoglutarate. This diagram illustrates the architecture of chain extension and modification reaction modules for 2-oxocarboxylic acids. The chain extension module RM001 is a tricarboxylic pathway where acetyl-CoA derived carbon is used to extend the chain length by one. The chain modification modules RM002 (including RM032) and RM033, together with a reductive amination step (RC00006 or RC00036), generate basic and branched-chain amino acids, respectively. The modification module RM030 is used in the biosynthesis of glucosinolates, a class of plant secondary metabolites, for conversion to oxime followed by addition of thio-glucose moiety. Furthermore, the chain extension from 2-oxoadipate to 2-oxosuberate is followed by coenzyme B biosynthesis in methonogenic archaea.

Valine/isoleucine biosynthesis, pyruvate => valine / 2-oxobutanoate => isoleucine (module M00019, complete in this genome):
1. Pyruvate => (S)-2-Acetolactate. (S)-2-Acetolactate + CO2 <=> 2 Pyruvate (R00226, EC 2.2.1.6). Catalysed by acetolactate synthase I/II/III large subunit: CwatDRAFT_0970, CwatDRAFT_5428; acetolactate synthase I/III small subunit: CwatDRAFT_4703.
2. (S)-2-Acetolactate <=> 3-Hydroxy-3-methyl-2-oxobutanoic acid (R05071, EC 1.1.1.86). Catalysed by ketol-acid reductoisomerase: CwatDRAFT_4730.
3. 3-Hydroxy-3-methyl-2-oxobutanoic acid => (R)-2,3-Dihydroxy-3-methylbutanoate. (R)-2,3-Dihydroxy-3-methylbutanoate + NADP+ <=> 3-Hydroxy-3-methyl-2-oxobutanoic acid + NADPH + H+ (R04440, EC 1.1.1.86). Catalysed by ketol-acid reductoisomerase: CwatDRAFT_4730.
* Alternative to steps 2-3: (S)-2-Acetolactate => (R)-2,3-Dihydroxy-3-methylbutanoate. (R)-2,3-Dihydroxy-3-methylbutanoate + NADP+ <=> (S)-2-Acetolactate + NADPH + H+ (R04439, EC 1.1.1.86). Catalysed by ketol-acid reductoisomerase: CwatDRAFT_4730.
4. (R)-2,3-Dihydroxy-3-methylbutanoate => 3-Methyl-2-oxobutanoic acid. (R)-2,3-Dihydroxy-3-methylbutanoate <=> 3-Methyl-2-oxobutanoic acid + H2O (R04441, EC 4.2.1.9). Catalysed by dihydroxy-acid dehydratase: CwatDRAFT_4460.
5. 3-Methyl-2-oxobutanoic acid <=> L-Valine. L-Valine + 2-Oxoglutarate <=> 3-Methyl-2-oxobutanoic acid + L-Glutamate (R01214, EC 2.6.1.42). Catalysed by branched-chain amino acid aminotransferase: CwatDRAFT_5270.
6. New starting compound: 2-Oxobutanoate => (S)-2-Aceto-2-hydroxybutanoate. Pyruvate + 2-Oxobutanoate <=> (S)-2-Aceto-2-hydroxybutanoate + CO2 (R08648, EC 2.2.1.6). Catalysed by acetolactate synthase I/II/III large subunit: CwatDRAFT_0970, CwatDRAFT_5428; acetolactate synthase I/III small subunit: CwatDRAFT_4703.
7. (S)-2-Aceto-2-hydroxybutanoate <=> (R)-3-Hydroxy-3-methyl-2-oxopentanoate (R05069, EC 1.1.1.86). Catalysed by ketol-acid reductoisomerase: CwatDRAFT_4730.
8. (R)-3-Hydroxy-3-methyl-2-oxopentanoate => (R)-2,3-Dihydroxy-3-methylpentanoate. (R)-2,3-Dihydroxy-3-methylpentanoate + NADP+ <=> (R)-3-Hydroxy-3-methyl-2-oxopentanoate + NADPH + H+ (R05068, EC 1.1.1.86). Catalysed by ketol-acid reductoisomerase: CwatDRAFT_4730.
9. (R)-2,3-Dihydroxy-3-methylpentanoate => (S)-3-Methyl-2-oxopentanoic acid. (R)-2,3-Dihydroxy-3-methylpentanoate <=> (S)-3-Methyl-2-oxopentanoic acid + H2O (R05070, EC 4.2.1.9). Catalysed by dihydroxy-acid dehydratase: CwatDRAFT_4460.
10. (S)-3-Methyl-2-oxopentanoic acid <=> L-Isoleucine. L-Isoleucine + 2-Oxoglutarate <=> (S)-3-Methyl-2-oxopentanoic acid + L-Glutamate (R02199, EC 2.6.1.42). Catalysed by branched-chain amino acid aminotransferase: CwatDRAFT_5270.

Citrate cycle, first carbon oxidation, oxaloacetate => 2-oxoglutarate (module M00010, complete in this genome):
1. Oxaloacetate + Acetyl-CoA => Citrate. Citrate + CoA <=> Acetyl-CoA + H2O + Oxaloacetate (R00351, EC 2.3.3.1). Catalysed by citrate synthase: CwatDRAFT_1600.
2. Citrate => Isocitrate. Citrate <=> cis-Aconitate + H2O (R01325, EC 4.2.1.3). Catalysed by aconitate hydratase 2 / 2-methylisocitrate dehydratase: CwatDRAFT_6652. Then: Isocitrate <=> cis-Aconitate + H2O (R01900, EC 4.2.1.3). Catalysed by aconitate hydratase 2 / 2-methylisocitrate dehydratase: CwatDRAFT_6652. Alternatively: Citrate <=> Isocitrate (R01324, EC 4.2.1.3). Catalysed by aconitate hydratase 2 / 2-methylisocitrate dehydratase: CwatDRAFT_6652.
3. Isocitrate => 2-Oxoglutarate. Isocitrate + NADP+ <=> Oxalosuccinate + NADPH + H+ (R01899, EC 1.1.1.42). Catalysed by isocitrate dehydrogenase: CwatDRAFT_3583. Then: Oxalosuccinate <=> 2-Oxoglutarate + CO2 (R00268, EC 1.1.1.42). Catalysed by isocitrate dehydrogenase: CwatDRAFT_3583. Alternatively: Isocitrate + NADP+ <=> 2-Oxoglutarate + CO2 + NADPH + H+ (R00267, EC 1.1.1.42). Catalysed by isocitrate dehydrogenase: CwatDRAFT_3583.

Ornithine biosynthesis, glutamate => ornithine (module M00028, complete in this genome):
1. L-Glutamate => N-Acetyl-L-glutamate. Acetyl-CoA + L-Glutamate <=> CoA + N-Acetyl-L-glutamate (R00259, EC 2.3.1.1). Catalysed by amino-acid N-acetyltransferase: CwatDRAFT_0110; glutamate N-acetyltransferase / amino-acid N-acetyltransferase: CwatDRAFT_1272.
2. N-Acetyl-L-glutamate => N-Acetyl-L-glutamate 5-phosphate. ATP + N-Acetyl-L-glutamate <=> ADP + N-Acetyl-L-glutamate 5-phosphate (R02649, EC 2.7.2.8). Catalysed by acetylglutamate kinase: CwatDRAFT_6710.
3. N-Acetyl-L-glutamate 5-phosphate => N-Acetyl-L-glutamate 5-semialdehyde. N-Acetyl-L-glutamate 5-semialdehyde + Orthophosphate + NADP+ <=> N-Acetyl-L-glutamate 5-phosphate + NADPH + H+ (R03443, EC 1.2.1.38). Catalysed by N-acetyl-gamma-glutamyl-phosphate reductase: CwatDRAFT_5589.
4. N-Acetyl-L-glutamate 5-semialdehyde => N-Acetylornithine. N-Acetylornithine + 2-Oxoglutarate <=> N-Acetyl-L-glutamate 5-semialdehyde + L-Glutamate (R02283, EC 2.6.1.11). Catalysed by acetylornithine/N-succinyldiaminopimelate aminotransferase: CwatDRAFT_5161.
5. N-Acetylornithine => L-Ornithine. N-Acetylornithine + L-Glutamate <=> L-Ornithine + N-Acetyl-L-glutamate (R02282, EC 2.3.1.35). Catalysed by glutamate N-acetyltransferase / amino-acid N-acetyltransferase: CwatDRAFT_1272.

Leucine biosynthesis, 2-oxoisovalerate => 2-oxoisocaproate (module M00432, complete in this genome):
1. 3-Methyl-2-oxobutanoic acid + Acetyl-CoA => alpha-Isopropylmalate. alpha-Isopropylmalate + CoA <=> Acetyl-CoA + 3-Methyl-2-oxobutanoic acid + H2O (R01213, EC 2.3.3.13). Catalysed by 2-isopropylmalate synthase: CwatDRAFT_2012, CwatDRAFT_5617.
2. alpha-Isopropylmalate => (2R,3S)-3-Isopropylmalate. alpha-Isopropylmalate <=> 2-Isopropylmaleate + H2O (R03968, EC 4.2.1.33). Catalysed by 3-isopropylmalate/(R)-2-methylmalate dehydratase large subunit: CwatDRAFT_1322; 3-isopropylmalate/(R)-2-methylmalate dehydratase small subunit: CwatDRAFT_1169. Then: (2R,3S)-3-Isopropylmalate <=> 2-Isopropylmaleate + H2O (R04001, EC 4.2.1.33). Catalysed by 3-isopropylmalate/(R)-2-methylmalate dehydratase large subunit: CwatDRAFT_1322; 3-isopropylmalate/(R)-2-methylmalate dehydratase small subunit: CwatDRAFT_1169.
3. (2R,3S)-3-Isopropylmalate => 4-Methyl-2-oxopentanoate. (2R,3S)-3-Isopropylmalate + NAD+ <=> (2S)-2-Isopropyl-3-oxosuccinate + NADH + H+ (R04426, EC 1.1.1.85). Catalysed by 3-isopropylmalate dehydrogenase: CwatDRAFT_5260. Then: 4-Methyl-2-oxopentanoate + CO2 <=> (2S)-2-Isopropyl-3-oxosuccinate (R01652). Non-enzymatic.

Pyruvate oxidation, pyruvate => acetyl-CoA (module M00307, complete in this genome):
1. Pyruvate + Thiamin diphosphate => 2-(alpha-Hydroxyethyl)thiamine diphosphate. Pyruvate + Thiamin diphosphate <=> 2-(alpha-Hydroxyethyl)thiamine diphosphate + CO2 (R00014, EC 1.2.4.1, 2.2.1.6). Catalysed by pyruvate dehydrogenase E1 component subunit alpha: CwatDRAFT_1283; pyruvate dehydrogenase E1 component subunit beta: CwatDRAFT_4036; acetolactate synthase I/II/III large subunit: CwatDRAFT_0970, CwatDRAFT_5428; acetolactate synthase I/III small subunit: CwatDRAFT_4703.
2. 2-(alpha-Hydroxyethyl)thiamine diphosphate + Enzyme N6-(lipoyl)lysine <=> [Dihydrolipoyllysine-residue acetyltransferase] S-acetyldihydrolipoyllysine + Thiamin diphosphate (R03270, EC 1.2.4.1). Catalysed by pyruvate dehydrogenase E1 component subunit alpha: CwatDRAFT_1283; pyruvate dehydrogenase E1 component subunit beta: CwatDRAFT_4036.
3. [Dihydrolipoyllysine-residue acetyltransferase] S-acetyldihydrolipoyllysine => Acetyl-CoA + Enzyme N6-(dihydrolipoyl)lysine. Acetyl-CoA + Enzyme N6-(dihydrolipoyl)lysine <=> CoA + [Dihydrolipoyllysine-residue acetyltransferase] S-acetyldihydrolipoyllysine (R02569, EC 2.3.1.12). Catalysed by pyruvate dehydrogenase E2 component (dihydrolipoyllysine-residue acetyltransferase): CwatDRAFT_3423.
* Alternative to steps 1-3: Pyruvate => Acetyl-CoA. Pyruvate + CoA + NAD+ <=> Acetyl-CoA + CO2 + NADH + H+ (R00209, EC 1.2.1.104). Catalysed by pyruvate dehydrogenase E1 component subunit alpha: CwatDRAFT_1283; pyruvate dehydrogenase E1 component subunit beta: CwatDRAFT_4036; dihydrolipoyl dehydrogenase: CwatDRAFT_2494; pyruvate dehydrogenase E2 component (dihydrolipoyllysine-residue acetyltransferase): CwatDRAFT_3423. Alternatively: 2 Reduced ferredoxin + Acetyl-CoA + CO2 + 2 H+ <=> 2 Oxidized ferredoxin + Pyruvate + CoA (R01196, EC 1.2.7.1). Catalysed by pyruvate-ferredoxin/flavodoxin oxidoreductase: CwatDRAFT_1801. Alternatively: Pyruvate + CoA + Oxidized flavodoxin <=> Acetyl-CoA + CO2 + Reduced flavodoxin (R10866, EC 1.2.8.1). Catalysed by pyruvate-ferredoxin/flavodoxin oxidoreductase: CwatDRAFT_1801.
4. Enzyme N6-(dihydrolipoyl)lysine => Enzyme N6-(lipoyl)lysine. Enzyme N6-(dihydrolipoyl)lysine + NAD+ <=> Enzyme N6-(lipoyl)lysine + NADH + H+ (R07618, EC 1.8.1.4). Catalysed by dihydrolipoyl dehydrogenase: CwatDRAFT_2494.

Isoleucine biosynthesis, pyruvate => 2-oxobutanoate (module M00535, partly present):
1. Pyruvate => (R)-2-Methylmalate. Reaction R07399. No gene is listed for this step.
2. (R)-2-Methylmalate => 2-Methylmaleate. (R)-2-Methylmalate <=> 2-Methylmaleate + H2O (R03896, EC 4.2.1.35). Catalysed by 3-isopropylmalate/(R)-2-methylmalate dehydratase large subunit: CwatDRAFT_1322; 3-isopropylmalate/(R)-2-methylmalate dehydratase small subunit: CwatDRAFT_1169.
3. 2-Methylmaleate => D-erythro-3-Methylmalate. 2-Methylmaleate + H2O <=> D-erythro-3-Methylmalate (R03898, EC 4.2.1.35). Catalysed by 3-isopropylmalate/(R)-2-methylmalate dehydratase large subunit: CwatDRAFT_1322; 3-isopropylmalate/(R)-2-methylmalate dehydratase small subunit: CwatDRAFT_1169.
4. D-erythro-3-Methylmalate => 2-Oxobutanoate. 2-Oxobutanoate + CO2 + NADH + H+ <=> D-erythro-3-Methylmalate + NAD+ (R00994, EC 1.1.1.85). Catalysed by 3-isopropylmalate dehydrogenase: CwatDRAFT_5260.

Further reactions:
* L-Aspartate => 4-Phospho-L-aspartate. ATP + L-Aspartate <=> ADP + 4-Phospho-L-aspartate (R00480, EC 2.7.2.4). Catalysed by aspartate kinase: CwatDRAFT_2172.
* 4-Phospho-L-aspartate => L-Aspartate 4-semialdehyde. L-Aspartate 4-semialdehyde + Orthophosphate + NADP+ <=> 4-Phospho-L-aspartate + NADPH + H+ (R02291, EC 1.2.1.11). Catalysed by aspartate-semialdehyde dehydrogenase: CwatDRAFT_3450.
* Links 2-Oxoglutarate + L-Phenylalanine and L-Glutamate + Phenylpyruvate. L-Phenylalanine + 2-Oxoglutarate <=> Phenylpyruvate + L-Glutamate (R00694, EC 2.6.1.1). Catalysed by aspartate aminotransferase: CwatDRAFT_2196; aspartate aminotransferase: CwatDRAFT_5572.
* Links 2-Oxoglutarate + L-Tyrosine and L-Glutamate + 3-(4-Hydroxyphenyl)pyruvate. L-Tyrosine + 2-Oxoglutarate <=> 3-(4-Hydroxyphenyl)pyruvate + L-Glutamate (R00734, EC 2.6.1.1). Catalysed by aspartate aminotransferase: CwatDRAFT_2196; aspartate aminotransferase: CwatDRAFT_5572.
* 2-Oxoglutarate => Succinyl-CoA. 2-Oxoglutarate + CoA + NAD+ <=> Succinyl-CoA + CO2 + NADH + H+ (R08549, EC 1.2.1.105). Catalysed by dihydrolipoyl dehydrogenase: CwatDRAFT_2494.
* 2-Oxoadipate => Glutaryl-CoA. 2-Oxoadipate + CoA + NAD+ <=> Glutaryl-CoA + CO2 + NADH + H+ (R01933, EC 1.2.1.-). Catalysed by dihydrolipoyl dehydrogenase: CwatDRAFT_2494.
* 3-Methyl-2-oxobutanoic acid => 2-Methylpropanoyl-CoA. 3-Methyl-2-oxobutanoic acid + CoA + NAD+ <=> 2-Methylpropanoyl-CoA + CO2 + NADH + H+ (R01210, EC 1.2.1.25). Catalysed by dihydrolipoyl dehydrogenase: CwatDRAFT_2494.
* 2-Oxobutanoate <=> (S)-2-Aminobutanoate. (S)-2-Aminobutanoate + 2-Oxoglutarate <=> 2-Oxobutanoate + L-Glutamate (R10991, EC 2.6.1.42). Catalysed by branched-chain amino acid aminotransferase: CwatDRAFT_5270.
* (S)-3-Methyl-2-oxopentanoic acid => (S)-2-Methylbutanoyl-CoA. (S)-3-Methyl-2-oxopentanoic acid + CoA + NAD+ <=> (S)-2-Methylbutanoyl-CoA + CO2 + NADH + H+ (R03171, EC 1.2.1.25). Catalysed by dihydrolipoyl dehydrogenase: CwatDRAFT_2494.
* Oxaloacetate <=> L-Aspartate. L-Aspartate + 2-Oxoglutarate <=> Oxaloacetate + L-Glutamate (R00355, EC 2.6.1.1). Catalysed by aspartate aminotransferase: CwatDRAFT_2196; aspartate aminotransferase: CwatDRAFT_5572.
* alpha-Isopropylmalate => (2R,3S)-3-Isopropylmalate. (2R,3S)-3-Isopropylmalate <=> alpha-Isopropylmalate (R10170, EC 4.2.1.33). Catalysed by 3-isopropylmalate/(R)-2-methylmalate dehydratase large subunit: CwatDRAFT_1322; 3-isopropylmalate/(R)-2-methylmalate dehydratase small subunit: CwatDRAFT_1169.
* (2R,3S)-3-Isopropylmalate => 4-Methyl-2-oxopentanoate. (2R,3S)-3-Isopropylmalate + NAD+ <=> 4-Methyl-2-oxopentanoate + CO2 + NADH + H+ (R10052, EC 1.1.1.85). Catalysed by 3-isopropylmalate dehydrogenase: CwatDRAFT_5260.
* 4-Methyl-2-oxopentanoate <=> L-Leucine. L-Leucine + 2-Oxoglutarate <=> 4-Methyl-2-oxopentanoate + L-Glutamate (R01090, EC 2.6.1.42). Catalysed by branched-chain amino acid aminotransferase: CwatDRAFT_5270.
* 4-Methyl-2-oxopentanoate => 3-Methylbutanoyl-CoA. 4-Methyl-2-oxopentanoate + CoA + NAD+ <=> 3-Methylbutanoyl-CoA + CO2 + NADH + H+ (R01651, EC 1.2.1.25). Catalysed by dihydrolipoyl dehydrogenase: CwatDRAFT_2494.
* L-Alanine <=> Pyruvate. L-Alanine + Glyoxylate <=> Pyruvate + Glycine (R00369, EC 2.6.1.44). Catalysed by alanine-glyoxylate transaminase / serine-glyoxylate transaminase / serine-pyruvate transaminase: CwatDRAFT_4984.
* 2-(2'-Methylthio)ethylmalic acid <=> 3-(2'-Methylthio)ethylmalic acid (R08620, EC 4.2.1.170). Catalysed by 3-isopropylmalate/(R)-2-methylmalate dehydratase large subunit: CwatDRAFT_1322.
* Links 2-Oxo-5-methylthiopentanoic acid and Homomethionine. 2-Oxo-5-methylthiopentanoic acid + L-Amino acid <=> Homomethionine + 2-Oxo acid (R08622, EC 2.6.1.-). Catalysed by branched-chain amino acid aminotransferase: CwatDRAFT_5270.
* 2-(3'-Methylthio)propylmalic acid <=> 3-(3'-Methylthio)propylmalic acid (R08624, EC 4.2.1.170). Catalysed by 3-isopropylmalate/(R)-2-methylmalate dehydratase large subunit: CwatDRAFT_1322.
* Links 2-Oxo-6-methylthiohexanoic acid and Dihomomethionine. 2-Oxo-6-methylthiohexanoic acid + L-Amino acid <=> Dihomomethionine + 2-Oxo acid (R08626, EC 2.6.1.-). Catalysed by branched-chain amino acid aminotransferase: CwatDRAFT_5270.
* 2-(4'-Methylthio)butylmalic acid <=> 3-(4'-Methylthio)butylmalic acid (R08628, EC 4.2.1.170). Catalysed by 3-isopropylmalate/(R)-2-methylmalate dehydratase large subunit: CwatDRAFT_1322.
* 2-(5'-Methylthio)pentylmalic acid <=> 3-(5'-Methylthio)pentylmalic acid (R08634, EC 4.2.1.170). Catalysed by 3-isopropylmalate/(R)-2-methylmalate dehydratase large subunit: CwatDRAFT_1322.
* 2-(6'-Methylthio)hexylmalic acid <=> 3-(6'-Methylthio)hexylmalic acid (R08641, EC 4.2.1.170). Catalysed by 3-isopropylmalate/(R)-2-methylmalate dehydratase large subunit: CwatDRAFT_1322.
* 2-(7'-Methylthio)heptylmalic acid <=> 3-(7'-Methylthio)heptylmalic acid (R08645, EC 4.2.1.170). Catalysed by 3-isopropylmalate/(R)-2-methylmalate dehydratase large subunit: CwatDRAFT_1322.

Modules complete in this genome:
* Valine/isoleucine biosynthesis, pyruvate => valine / 2-oxobutanoate => isoleucine (M00019)
* Ornithine biosynthesis, glutamate => ornithine (M00028)
* Citrate cycle, first carbon oxidation, oxaloacetate => 2-oxoglutarate (M00010)
* Leucine biosynthesis, 2-oxoisovalerate => 2-oxoisocaproate (M00432)
* Pyruvate oxidation, pyruvate => acetyl-CoA (M00307)
